Biotin metabolism in Yarrowia lipolytica CLIB122
Subsystem of blankName (SysBioChalmers/Yarrowia_Multifactor), a genome-scale metabolic model of Yarrowia lipolytica CLIB122. It holds 6 reactions and 3 genes.

reaction | equation | compartment | EC | gene rule | PMID
94: 8-amino-7-oxononanoate synthase | L-alanine + pimeloyl-CoA + 0.833323 prot_standard => 4 H+_p+1 + 8-amino-7-oxononanoate + CoA + CO2 | cytoplasm | - | - | -
229_REV: biotin synthase (reversible) | 2 H+_p+1 + biotin + 20.969 prot_Q6C903 => dethiobiotin + polysulphur | cytoplasm | - | YALI0D15400g | -
229: biotin synthase | dethiobiotin + polysulphur + 0.846603 prot_Q6C903 => 2 H+_p+1 + biotin | cytoplasm | - | YALI0D15400g | -
230: biotin-[acetyl-CoA-carboxylase] ligase | H+_p+1 + ATP + biotin + 4.15438e-05 prot_Q6C416 => diphosphate + biotinyl-5'-AMP | cytoplasm | - | YALI0E30591g | -
335_REV: dethiobiotin synthase (reversible) | 3 H+_p+1 + ADP + dethiobiotin + phosphate => ATP + 7,8-diaminononanoate + CO2 | cytoplasm | - | YALIUNK1 | -
335: dethiobiotin synthase | ATP + 7,8-diaminononanoate + CO2 => 3 H+_p+1 + ADP + dethiobiotin + phosphate | cytoplasm | - | YALIUNK1 | -